EMBL GEMs Dialister invisus DSM 15470: Transport, extracellular
Organism: Dialister invisus DSM 15470
42 reactions and 16 genes.
The model file names no subsystems; reactions are grouped by the subsystem or pathway that their identifiers have in BiGG, VMH, KEGG or MetaCyc, so a group may be only a fragment of its pathway.

- Acetaldehyde [extracellular space] ⇌ Acetaldehyde [cytosol]. Acetaldehyde reversible transport, spontaneous (no gene).
- L-Alanine [extracellular space] + H+ [extracellular space] ⇌ L-Alanine [cytosol] + H+ [cytosol]. L alanine reversible transport via proton symport, encoded by GCWU000321_RS05850 [WP_007070207_1] or GCWU000321_RS07795 [WP_007070653_1] or GCWU000321_RS03910 [WP_040381248_1].
- L-Alanine [extracellular space] + Sodium [extracellular space] → L-Alanine [cytosol] + Sodium [cytosol]. Alanine-Sodium symporter, encoded by GCWU000321_RS07785 [WP_007070652_1] or GCWU000321_RS07795 [WP_007070653_1].
- D Arabinose [extracellular space] ⇌ D Arabinose [cytosol]. D arabinose reversible transport, no gene assigned.
- L-Aspartate [extracellular space] + 3 H+ [extracellular space] → L-Aspartate [cytosol] + 3 H+ [cytosol]. L-asparate transport via proton symport (3 H), encoded by GCWU000321_RS04505 [WP_007069908_1].
- Butyrate (n-C4:0) [extracellular space] + H+ [extracellular space] ⇌ Butyrate (n-C4:0) [cytosol] + H+ [cytosol]. Butyrate transport via proton symport, reversible, no gene assigned.
- Benzoate [extracellular space] ⇌ Benzoate [cytosol]. Benzoate transport (diffusion), spontaneous (no gene).
- Choline [extracellular space] + H+ [extracellular space] ⇌ Choline [cytosol] + H+ [cytosol]. Choline transport via proton symport, no gene assigned.
- CO2 [extracellular space] ⇌ CO2 [cytosol]. CO2 transporter via diffusion, spontaneous (no gene).
- Formate [extracellular space] ⇌ Formate [cytosol]. Formate transport via diffusion, no gene assigned.
- Fumarate [extracellular space] + 3 H+ [extracellular space] → Fumarate [cytosol] + 3 H+ [cytosol]. Fumarate transport via proton symport (3 H), encoded by GCWU000321_RS04505 [WP_007069908_1].
- D-Glyceraldehyde [extracellular space] ⇌ D-Glyceraldehyde [cytosol]. Glyceraldehyde facilitated diffusion, no gene assigned.
- Glycolate [extracellular space] + H+ [extracellular space] ⇌ Glycolate [cytosol] + H+ [cytosol]. Glycolate transport via proton symport, reversible, no gene assigned.
- Glycine [extracellular space] + H+ [extracellular space] ⇌ Glycine [cytosol] + H+ [cytosol]. Glycine reversible transport via proton symport, encoded by GCWU000321_RS07795 [WP_007070653_1].
- Guanine [extracellular space] ⇌ Guanine [cytosol]. Guanine transport, no gene assigned.
- Guanine [extracellular space] + H+ [extracellular space] → Guanine [cytosol] + H+ [cytosol]. Guanine reversible transport via proton symport, encoded by GCWU000321_RS07125 [WP_040381480_1].
- H2O [extracellular space] ⇌ H2O [cytosol]. H2O transport via diffusion, spontaneous (no gene).
- Hydrogen sulfide [extracellular space] ⇌ Hydrogen sulfide [cytosol]. H2St, spontaneous (no gene).
- H+ [extracellular space] + Hypoxanthine [extracellular space] → H+ [cytosol] + Hypoxanthine [cytosol]. Hypoxanthine reversible transport via proton symport, encoded by GCWU000321_RS07125 [WP_040381480_1].
- Hypoxanthine [extracellular space] ⇌ Hypoxanthine [cytosol]. Hypoxanthine transport, no gene assigned.
- H+ [extracellular space] + Indole [extracellular space] ⇌ H+ [cytosol] + Indole [cytosol]. Indole transport via proton symport, reversible, no gene assigned.
- H+ [extracellular space] + Potassium [extracellular space] → H+ [cytosol] + Potassium [cytosol]. Potassium reversible transport  via proton symport, encoded by WP_007069600.1 or GCWU000321_RS06990 [WP_007070470_1] or (WP_007069600.1 and GCWU000321_RS02925 [WP_040381165_1]).
- 3 H+ [extracellular space] + L-Malate [extracellular space] → 3 H+ [cytosol] + L-Malate [cytosol]. Malate transport via proton symport (3 H), encoded by GCWU000321_RS04505 [WP_007069908_1].
- Methanol [extracellular space] ⇌ Methanol [cytosol]. Methanol diffusion, no gene assigned.
- Sodium [cytosol] + H+ [extracellular space] → H+ [cytosol] + Sodium [extracellular space]. Sodium proton antiporter  HNA is 11, encoded by WP_007070898.1.
- Ammonium [extracellular space] ⇌ Ammonium [cytosol]. Ammonia reversible transport, spontaneous (no gene).
- NMN [extracellular space] → NMN [cytosol]. NMN permease, no gene assigned.
- O2 [extracellular space] ⇌ O2 [cytosol]. O2 transport  diffusion, spontaneous (no gene).
- H+ [extracellular space] + Phosphate [extracellular space] ⇌ H+ [cytosol] + Phosphate [cytosol]. Phosphate reversible transport via symport, encoded by GCWU000321_RS03465 [WP_007069696_1].
- H+ [extracellular space] + (R)-Pantothenate [extracellular space] ⇌ H+ [cytosol] + (R)-Pantothenate [cytosol]. Pantothenate reversible transport via proton symport, no gene assigned.
- H+ [extracellular space] + L-Proline [extracellular space] ⇌ H+ [cytosol] + L-Proline [cytosol]. L proline reversible transport via proton symport, encoded by putP [WP_007069050_1].
- Sodium [extracellular space] + L-Proline [extracellular space] → Sodium [cytosol] + L-Proline [cytosol]. Na+/Proline-L symporter, encoded by putP [WP_007069050_1] or GCWU000321_RS06135 [WP_007070275_1].
- H+ [extracellular space] + Putrescine [extracellular space] → H+ [cytosol] + Putrescine [cytosol]. Putrescine transport in via proton symport, reversible, encoded by potE [WP_007069489_1].
- Ornithine [cytosol] + Putrescine [extracellular space] ⇌ Putrescine [cytosol] + Ornithine [extracellular space]. Putrescine/ornithine antiporter, encoded by potE [WP_007069489_1].
- Ornithine [extracellular space] ⇌ Ornithine [cytosol]. Ornithine transport via diffusion, no gene assigned.
- Sodium [extracellular space] + L-Serine [extracellular space] → Sodium [cytosol] + L-Serine [cytosol]. L-serine via sodium symport, encoded by sstT [WP_007069634_1].
- 2 Sodium [extracellular space] + Sulfate [extracellular space] → 2 Sodium [cytosol] + Sulfate [cytosol]. SO4t4 2, encoded by GCWU000321_RS05250 [WP_040381911_1].
- Spermidine [cytosol] + H+ [extracellular space] → H+ [cytosol] + Spermidine [extracellular space]. Spermidine transport out via proton antiport, no gene assigned.
- 3 H+ [extracellular space] + Succinate [extracellular space] → 3 H+ [cytosol] + Succinate [cytosol]. Succintate transport via proton symport (3 H), encoded by GCWU000321_RS04505 [WP_007069908_1].
- H+ [extracellular space] + Thiamin [extracellular space] → H+ [cytosol] + Thiamin [cytosol]. Thiamine transport in via proton symport, no gene assigned.
- Sodium [extracellular space] + L-Threonine [extracellular space] → Sodium [cytosol] + L-Threonine [cytosol]. L-threonine  via sodium symport, encoded by sstT [WP_007069634_1].
- H+ [extracellular space] + Xanthosine [extracellular space] ⇌ H+ [cytosol] + Xanthosine [cytosol]. Xanthosine transport in via proton symport, no gene assigned.